Nostoc-punctiforme (paromita98/RECONSTRUCTION-OF-GENOME-SCALE-METABOLIC-MODEL): 4-coumarate degradation (aerobic)
Organism: Nostoc punctiforme
9 reactions and 6 genes.

1. 4-hydroxybenzoate,NADPH:oxygen oxidoreductase (3-hydroxylating) (rxn00962_c0), EC 1.14.13.2
   H+ + O2 + NADPH + 4-Hydroxybenzoate → H2O + NADP + Protocatechuate  (cytosol)
   Genes: NC_010628_1_3399157_3397883 or NC_010628_1_4712527_4713864 or NC_010628_1_4714394_4715731 or NC_010628_1_4839132_4837792 or NC_010628_1_5487268_5485949

2. Vanillin: NAD oxidoreductase (34dhbald) (rxn12681_c0), EC 1.2.1.67
   H2O + NAD + Protocatechualdehyde ⇌ H+ + NADH + Protocatechuate  (cytosol)

3. 4-Coumarate:CoA ligase (AMP-forming) (rxn01182_c0), EC 6.2.1.12
   ATP + CoA + 4-Coumarate → PPi + H+ + AMP + 4-Coumaroyl-CoA  (cytosol)

4. Caffeate:CoA ligase (AMP-forming) (rxn01427_c0), EC 6.2.1.12
   ATP + CoA + Caffeate → PPi + H+ + AMP + Caffeoyl-CoA  (cytosol)

5. Ferulate:CoA ligase (AMP-forming) (rxn01571_c0), EC 6.2.1.34
   ATP + CoA + Ferulate → PPi + H+ + AMP + Feruloyl-CoA  (cytosol)
   Genes: NC_010628_1_2510870_2509419

6. Sinapate:CoA ligase (AMP-forming) (rxn01590_c0), EC 6.2.1.12
   ATP + CoA + Sinapate → PPi + H+ + AMP + Sinapoyl-CoA  (cytosol)

7. trans-Cinnamate:CoA ligase (AMP-forming) (rxn01613_c0), EC 6.2.1.12
   ATP + CoA + (E)-Cinnamate → PPi + H+ + AMP + Cinnamoyl-CoA  (cytosol)

8. vanillin:NAD oxidoreductase (rxn03969_c0), EC 1.2.1.67
   H2O + NAD + Vanillin → 2 H+ + NADH + Vanillate  (cytosol)

9. 4-coumarate:CoA ligase (AMP-forming) (rxn04437_c0), EC 6.2.1.12
   ATP + CoA + 5-Hydroxyferulate → PPi + AMP + 5-Hydroxyferuloyl-CoA  (cytosol)

Genes: NC_010628_1_3399157_3397883, NC_010628_1_4712527_4713864, NC_010628_1_4714394_4715731, NC_010628_1_4839132_4837792, NC_010628_1_5487268_5485949, NC_010628_1_2510870_2509419